Pantothenate and CoA biosynthesis in Cryptobacterium curtum DSM 15641
Subsystem of 469378.5 (emmamglass/ProbioticsAndWomensHealth), a genome-scale metabolic model of Cryptobacterium curtum DSM 15641. It holds 12 reactions and 11 genes.
The model file names no subsystems; reactions are grouped by the subsystem or pathway that their identifiers have in BiGG, VMH, KEGG or MetaCyc, so a group may be only a fragment of its pathway.
Identifiers like ccu:Ccur_10450 are KEGG genes, often of other species, which seem to stand in for this genome's matching genes.

reaction | equation | compartment | EC | gene rule | PMID
rxn33164_c: Acetolactate Synthase | 2 Pyruvate + H+ -> ALCTT + CO2 | cytosol | 2.2.1.6 | ccu:Ccur_10450 or ccu:Ccur_08840 or ccu:Ccur_08850 | -
rxn33637_c: 2,3-Dihydroxy-3-Methylbutanoate:Nadp+ Oxidoreductase (Isomerizing) | NADPH + H+ + ALCTT <-> NADP + 2,3-Dihydroxy-isovalerate | cytosol | 1.1.1.86 | ccu:Ccur_08830 | -
rxn32553_c: 2,3-Dihydroxy-3-methylbutanoate hydro-lyase | 2,3-Dihydroxy-isovalerate -> H2O + 3-Methyl-2-oxobutanoate | cytosol | 4.2.1.9 | ccu:Ccur_08860 | -
rxn02128_c: ATP:pantothenate 4'-phosphotransferase | Pantetheine + ATP <-> Phosphopantetheine + ADP + H+ | cytosol | 2.7.1.33, 2.7.1.34 | ccu:Ccur_02240 | -
rxn02176_c: Dephospho-CoA nucleotidohydrolase | Dephospho-CoA + H2O <-> Phosphopantetheine + AMP + 2 H+ | cytosol | 3.6.1.9 | brn:D1F64_12075 | -
rxn32643_c: Pantetheine-Phosphate Adenylyltransferase | ATP + Phosphopantetheine -> PPi + Dephospho-CoA | cytosol | 2.7.7.3 | ccu:Ccur_05610 | -
rxn33067_c: Dephospho-Coa Kinase | ATP + Dephospho-CoA -> ADP + CoA + H+ | cytosol | 2.7.1.24 | ccu:Ccur_05310 | -
rxn12510_c: ATP:pantothenate 4'-phosphotransferase | PAN + ATP <-> 4-phosphopantothenate + ADP + H+ | cytosol | 2.7.1.33 | ccu:Ccur_02240 | -
rxn09177_c: (R)-4'-Phosphopantothenate:L-Cysteine Ligase | 4-phosphopantothenate + CTP + L-Cysteine -> PPi + CMP + 2 H+ + (R)-4'-Phosphopantothenoyl-L-cysteine | cytosol | 6.3.2.5 | ccu:Ccur_06380 | -
rxn03047_c: ATP:pantothenate 4'-phosphotransferase | N-Pantothenoylcysteine + ATP <-> (R)-4'-Phosphopantothenoyl-L-cysteine + ADP + H+ | cytosol | 2.7.1.33 | ccu:Ccur_02240 | -
rxn02341_c: N-[(R)-4'-Phosphopantothenoyl]-L-cysteine carboxy-lyase | (R)-4'-Phosphopantothenoyl-L-cysteine + H+ -> CO2 + Phosphopantetheine | cytosol | 4.1.1.36 | ccu:Ccur_06380 | -
rxn06023_c: CoA:apo-[acyl-carrier-protein] pantetheinephosphotransferase | apo-ACP + CoA <-> Adenosine 3-5-bisphosphate + ACP | cytosol | 2.7.8.-, 2.7.8.7 | ccu:Ccur_04710 | -